Pathway: Amino sugar and nucleotide sugar metabolism - Synechococcus sp. KORDI-100
KEGG pathway synk00520
Organism: Synechococcus sp. KORDI-100 (Prokaryotes > Bacteria > Cyanobacteriota > Synechococcus)
Genes are placed on KEGG's reference pathway by orthology. The organism may not use every step.
Only part of this genome's gene assignments is listed here.
Class: Metabolism > Glycan biosynthesis and metabolism

UDP-MurNAc biosynthesis, Fru-6P => UDP-MurNAc (module M00995, complete in this genome)
1) D-Fructose 6-phosphate => D-Glucosamine 6-phosphate. L-Glutamine + D-Fructose 6-phosphate <=> L-Glutamate + D-Glucosamine 6-phosphate (R00768, EC 2.6.1.16). Catalysed by glutamine---fructose-6-phosphate transaminase (isomerizing): KR100_01850.
2) D-Glucosamine 6-phosphate <=> alpha-D-Glucosamine 1-phosphate. alpha-D-Glucosamine 1-phosphate <=> D-Glucosamine 6-phosphate (R02060, EC 5.4.2.10). Catalysed by phosphoglucosamine mutase: glmM (KR100_02745).
3) alpha-D-Glucosamine 1-phosphate => N-Acetyl-alpha-D-glucosamine 1-phosphate. Acetyl-CoA + alpha-D-Glucosamine 1-phosphate <=> CoA + N-Acetyl-alpha-D-glucosamine 1-phosphate (R05332, EC 2.3.1.157). Catalysed by bifunctional UDP-N-acetylglucosamine pyrophosphorylase / glucosamine-1-phosphate N-acetyltransferase: glmU (KR100_07965).
4) N-Acetyl-alpha-D-glucosamine 1-phosphate => UDP-N-acetyl-alpha-D-glucosamine. UTP + N-Acetyl-alpha-D-glucosamine 1-phosphate <=> Diphosphate + UDP-N-acetyl-alpha-D-glucosamine (R00416, EC 2.7.7.23). Catalysed by bifunctional UDP-N-acetylglucosamine pyrophosphorylase / glucosamine-1-phosphate N-acetyltransferase: glmU.
5) UDP-N-acetyl-alpha-D-glucosamine => UDP-N-acetyl-3-(1-carboxyvinyl)-D-glucosamine. Phosphoenolpyruvate + UDP-N-acetyl-alpha-D-glucosamine <=> UDP-N-acetyl-3-(1-carboxyvinyl)-D-glucosamine + Orthophosphate (R00660, EC 2.5.1.7). Catalysed by UDP-N-acetylglucosamine 1-carboxyvinyltransferase: KR100_11755.
6) UDP-N-acetyl-3-(1-carboxyvinyl)-D-glucosamine => UDP-N-acetylmuramate. UDP-N-acetylmuramate + NAD+ <=> UDP-N-acetyl-3-(1-carboxyvinyl)-D-glucosamine + NADH + H+ (R03191, EC 1.3.1.98). Catalysed by UDP-N-acetylmuramate dehydrogenase: KR100_00945. Alternatively: UDP-N-acetylmuramate + NADP+ <=> UDP-N-acetyl-3-(1-carboxyvinyl)-D-glucosamine + NADPH + H+ (R03192, EC 1.3.1.98). Catalysed by UDP-N-acetylmuramate dehydrogenase: KR100_00945.

UDP-Glc biosynthesis, Glc => UDP-Glc (module M00549, complete in this genome)
1) alpha-D-Glucose => alpha-D-Glucose 6-phosphate. ATP + alpha-D-Glucose <=> ADP + alpha-D-Glucose 6-phosphate (R01786, EC 2.7.1.2). Catalysed by glucokinase: KR100_10940; glucokinase: KR100_10975.
2) alpha-D-Glucose 6-phosphate <=> D-Glucose 1-phosphate. D-Glucose 1-phosphate <=> alpha-D-Glucose 6-phosphate (R00959, EC 5.4.2.2). Catalysed by phosphoglucomutase: KR100_14205.
3) D-Glucose 1-phosphate <=> UDP-glucose. UTP + D-Glucose 1-phosphate <=> Diphosphate + UDP-glucose (R00289, EC 2.7.7.9). Catalysed by UTP---glucose-1-phosphate uridylyltransferase: KR100_14865.

UDP-GlcA/GalA biosynthesis, UDP-Glc => UDP-GlcA => UDP-GalA (module M00999, complete in this genome)
1) UDP-glucose => UDP-glucuronate. UDP-glucose + H2O + 2 NAD+ <=> UDP-glucuronate + 2 NADH + 2 H+ (R00286, EC 1.1.1.22). Catalysed by UDPglucose 6-dehydrogenase: KR100_02290.
2) UDP-glucuronate <=> UDP-D-galacturonate (R01385, EC 5.1.3.6). Catalysed by UDP-glucuronate 4-epimerase: KR100_02295.

GDP-Man biosynthesis, Fru-6P => GDP-Man (module M01000, partly present)
1) D-Fructose 6-phosphate <=> D-Mannose 6-phosphate. D-Mannose 6-phosphate <=> D-Fructose 6-phosphate (R00772, EC 5.3.1.8). Catalysed by mannose-6-phosphate isomerase: KR100_07360; mannose-1-phosphate guanylyltransferase / mannose-6-phosphate isomerase: cpsB (KR100_01865).
2) D-Mannose 6-phosphate <=> D-Mannose 1-phosphate. Reaction R01818.
3) D-Mannose 1-phosphate <=> GDP-mannose. GTP + D-Mannose 1-phosphate <=> Diphosphate + GDP-mannose (R00885, EC 2.7.7.13). Catalysed by mannose-1-phosphate guanylyltransferase / mannose-6-phosphate isomerase: cpsB.

Further reactions
* 1,6-Anhydro-N-acetyl-beta-muramate => N-Acetylmuramic acid 6-phosphate. ATP + 1,6-Anhydro-N-acetyl-beta-muramate + H2O <=> ADP + N-Acetylmuramic acid 6-phosphate (R12755, EC 2.7.1.170). Catalysed by anhydro-N-acetylmuramic acid kinase: KR100_14285.
* UDP-glucuronate => UDP-D-xylose. UDP-glucuronate <=> UDP-D-xylose + CO2 (R01384, EC 4.1.1.35). Catalysed by UDP-glucuronate decarboxylase: KR100_02285.
* UDP-glucose <=> UDP-alpha-D-galactose (R00291, EC 5.1.3.2). Catalysed by UDP-glucose 4-epimerase: KR100_02250.
* D-Glucosamine 6-phosphate => D-Fructose 6-phosphate. D-Glucosamine 6-phosphate + H2O <=> D-Fructose 6-phosphate + Ammonia (R00765, EC 3.5.99.6). Catalysed by glucosamine-6-phosphate deaminase: KR100_13295.
* UDP-N-acetyl-alpha-D-glucosamine <=> UDP-N-acetyl-D-mannosamine (R00420, EC 5.1.3.14). Catalysed by UDP-N-acetylglucosamine 2-epimerase (non-hydrolysing): KR100_04795.
* N-Acetyl-D-mannosamine 6-phosphate <=> N-Acetyl-D-glucosamine 6-phosphate. N-Acetyl-D-glucosamine 6-phosphate <=> N-Acetyl-D-mannosamine 6-phosphate (R02087, EC 5.1.3.9). Catalysed by N-acylglucosamine-6-phosphate 2-epimerase: KR100_04665.
* N-Acetyl-D-glucosamine 6-phosphate => D-Glucosamine 6-phosphate. N-Acetyl-D-glucosamine 6-phosphate + H2O <=> D-Glucosamine 6-phosphate + Acetate (R02059, EC 3.5.1.25). Catalysed by N-acetylglucosamine-6-phosphate deacetylase: KR100_14965.
* N-Acetylmuramic acid 6-phosphate <=> N-Acetyl-D-glucosamine 6-phosphate. (R)-Lactate + N-Acetyl-D-glucosamine 6-phosphate <=> N-Acetylmuramic acid 6-phosphate + H2O (R08555, EC 4.2.1.126). Catalysed by N-acetylmuramic acid 6-phosphate etherase: KR100_08915.
* alpha-D-Glucose 6-phosphate <=> beta-D-Fructose 6-phosphate (R02740, EC 5.3.1.9). Catalysed by glucose-6-phosphate isomerase: pgi (KR100_08835).
* alpha-D-Glucose 6-phosphate <=> D-Fructose 6-phosphate (R13199, EC 5.3.1.9). Catalysed by glucose-6-phosphate isomerase: pgi.
* D-Glucose 1-phosphate <=> ADP-glucose. ATP + D-Glucose 1-phosphate <=> Diphosphate + ADP-glucose (R00948, EC 2.7.7.27). Catalysed by glucose-1-phosphate adenylyltransferase: glgC (KR100_09405).
* D-Glucose 1-phosphate => dTDP-glucose. dTTP + D-Glucose 1-phosphate <=> Diphosphate + dTDP-glucose (R02328, EC 2.7.7.24). Catalysed by glucose-1-phosphate thymidylyltransferase: KR100_12595.
* UDP-glucose => UDP-6-sulfoquinovose. UDP-glucose + Sulfite <=> UDP-6-sulfoquinovose + H2O (R05775, EC 3.13.1.1). Catalysed by UDP-sulfoquinovose synthase: KR100_01080.
* D-Fructose => D-Fructose 6-phosphate. ATP + D-Fructose <=> ADP + D-Fructose 6-phosphate (R00760, EC 2.7.1.4). Catalysed by fructokinase: KR100_01710.

Modules complete in this genome
* UDP-Glc biosynthesis, Glc => UDP-Glc (M00549)
* UDP-GlcNAc biosynthesis, prokaryotes, Fru-6P => UDP-GlcNAc (M00909)
* UDP-MurNAc biosynthesis, Fru-6P => UDP-MurNAc (M00995)
* UDP-GlcA/GalA biosynthesis, UDP-Glc => UDP-GlcA => UDP-GalA (M00999)
